Inorganic Ion Transport and Metabolism in an organism or community that the file does not name
Subsystem of model_1 (rafaefarrukh/BSc_Thesis), a genome-scale metabolic model of an organism or community that the file does not name. It holds 42 reactions and 26 genes.
The model file names no subsystems; reactions are grouped by the subsystem or pathway that their identifiers have in BiGG, VMH, KEGG or MetaCyc, so a group may be only a fragment of its pathway.

1. Coprogen Fe-loading reaction (spontaneaous) (CPGNexs)
   Coprogen unloaded (no Fe(III)) + Iron (Fe3+) => Coprogen  (extracellular space)
   Genes: none (spontaneous)
   MetaNetX MNXR96874

2. 23dhbsz3 Fe III sequestration (DHBSZ3FEexs)
   2-3-dihydroxybenzoylserine trimer + Iron (Fe3+) => 2-3-dihydroxybenzoylserine trimer-Fe-III  (extracellular space)
   Genes: none (spontaneous)
   MetaNetX MNXR97372

3. FMNH2-dependent monooxygenase (FDMO), EC 1.14.14.5
   Reduced FMN + Isethionic acid + O2 => FMN C17H19N4O9P + Glycolaldehyde + H2O + H+ + Sulfite  (cytosol)
   Rhea 29715, 29716; MetaNetX MNXR99485

4. FMNH2-dependent monooxygenase (ethanesulfonate) (FDMO3)
   Ethanesulfonate + Reduced FMN + O2 => Acetaldehyde + FMN C17H19N4O9P + H2O + H+ + Sulfite  (cytosol)
   Rhea 29727, 29728; MetaNetX MNXR99489

5. FMNH2-dependent monooxygenase (butanesulfonate) (FDMO4), EC 1.14.14.5
   Butanesulfonate + Reduced FMN + O2 => Butanal + FMN C17H19N4O9P + H2O + H+ + Sulfite  (cytosol)
   MetaNetX MNXR99491

6. FMNH2-dependent monooxygenase (sulfoacetate) (FDMO6)
   Reduced FMN + O2 + Sulfoacetate => FMN C17H19N4O9P + Glyoxylate + H2O + H+ + Sulfite  (cytosol)
   Rhea 29311, 29312; MetaNetX MNXR99495

7. Dicitrate Fe(III) binding (spontaneous) (FE3DCITexs)
   2 Citrate + Iron (Fe3+) => Fe(III)dicitrate  (extracellular space)
   Genes: none (spontaneous)

8. Iron (III) transport via ABC system (periplasm to cytoplasm) (FE3abcpp), EC 3.6.3.30
   ATP [cytosol] + Iron (Fe3+) [periplasm] + H2O [cytosol] => ADP [cytosol] + Iron (Fe3+) [cytosol] + H+ [cytosol] + Phosphate [cytosol]
   Genes: BHNFPM_00784 or (BHNFPM_00785 and BHNFPM_00786) or (BHNFPM_00915 and BHNFPM_00917) or (BHNFPM_00915 and BHNFPM_02631 and BHNFPM_00784)
   Rhea 12332, 12333; MetaNetX MNXR99525

9. Enterobactin Fe(III) binding (spontaneous) (FEENTERexs)
   Enterochelin + Iron (Fe3+) => Fe-enterobactin  (extracellular space)
   Genes: none (spontaneous)
   MetaNetX MNXR99547

10. Ferroxamine Fe3-loading reaction (spontaneous) (FEOXAMexs)
   Iron (Fe3+) + Ferroxamine minus Fe(3) => Generic ferrioxamine-Fe-III  (extracellular space)
   Genes: none (spontaneous)
   MetaNetX MNXR143101

11. Hydrogen sulfide oxidation (H2SO)
   Hydrogen sulfide + 2 O2 => 2 H+ + Sulfate  (cytosol)
   Genes: none (spontaneous)
   MetaNetX MNXR100493

12. Mercury (Hg+2) ABC transporter (periplasm) (HG2abcpp)
   ATP [cytosol] + H2O [cytosol] + Mercury charged 2 [cytosol] => ADP [cytosol] + H+ [cytosol] + Mercury charged 2 [periplasm] + Phosphate [cytosol]
   Genes: BHNFPM_01197
   MetaNetX MNXR100623

13. Mercury (Hg+2) transport out via proton antiport (periplasm) (HG2t3pp)
   H+ [periplasm] + Mercury charged 2 [cytosol] => H+ [cytosol] + Mercury charged 2 [periplasm]
   Genes: BHNFPM_01297 or BHNFPM_03774
   MetaNetX MNXR100624

14. Potassium ABC transporter (periplasm) (Kabcpp), EC 3.6.3.10, 3.6.3.12
   ATP [cytosol] + H2O [cytosol] + Potassium [periplasm] => ADP [cytosol] + H+ [cytosol] + Potassium [cytosol] + Phosphate [cytosol]
   Genes: BHNFPM_03607 and BHNFPM_03609
   Rhea 16777, 16778; MetaNetX MNXR100657

15. Manganese (Mn+2) transport out via proton antiport (periplasm) (MN2t3pp)
   H+ [periplasm] + Manganese [cytosol] => H+ [cytosol] + Manganese [periplasm]
   Genes: BHNFPM_01297 or BHNFPM_03774
   MetaNetX MNXR101669

16. Molybdate transport via ABC system (periplasm) (MOBDabcpp), EC 3.6.3.29
   ATP [cytosol] + H2O [cytosol] + Molybdate [periplasm] => ADP [cytosol] + H+ [cytosol] + Molybdate [cytosol] + Phosphate [cytosol]
   Genes: (BHNFPM_00318 and BHNFPM_00319) or (BHNFPM_00318 and BHNFPM_00319 and BHNFPM_00677) or (BHNFPM_00678 and BHNFPM_00679 and BHNFPM_00680 and BHNFPM_00677)
   Rhea 22020, 22021; MetaNetX MNXR101689

17. Sodium transport out via proton antiport (cytoplasm to periplasm) (NAt3pp)
   H+ [periplasm] + Sodium [cytosol] => H+ [cytosol] + Sodium [periplasm]
   Genes: BHNFPM_00584 or BHNFPM_03962
   Rhea 29419, 29420; MetaNetX MNXR101803

18. Ammonia reversible transport (periplasm) (NH4tpp)
   Ammonium [periplasm] <=> Ammonium [cytosol]
   Genes: none (spontaneous)
   Rhea 28747, 28748; MetaNetX MNXR101950

19. Nitric Oxide Synthase (intermediate forming) (NOS1_1)
   L-Arginine + NADPH + O2 => H2O + NADP+ + N-(omega)-Hydroxyarginine  (cytosol)
   Genes: BHNFPM_00629

20. N-omega-Hydroxyarginine NADPH oxygen oxidoreductase (NOS3)
   NADPH + 2 N-(omega)-Hydroxyarginine + O2 <=> 2 L-Citrulline + 3 H+ + NADP+ + 2 Nitric oxide  (cytosol)
   Genes: BHNFPM_00629

21. O2 transport via diffusion (periplasm) (O2tpp)
   O2 [periplasm] <=> O2 [cytosol]
   Genes: none (spontaneous)
   MetaNetX MNXR102090

22. Phosphate reversible transport via symport (periplasm) (PIt2rpp)
   H+ [periplasm] + Phosphate [periplasm] => H+ [cytosol] + Phosphate [cytosol]
   Rhea 29939, 29940; MetaNetX MNXR102872

23. Salmochelin s2 Fe III sequestration (SALCHS2FEexs)
   Iron (Fe3+) + Salmochelin-S2 => Salmochelin-S2-Fe-III  (extracellular space)
   Genes: none (spontaneous)
   MetaNetX MNXR104248

24. Salmochelin S4 Fe III binding spontaneous (SALCHS4FEexs)
   Iron (Fe3+) + Salmochelin-S4 => Salmochelin-S4-Fe-III  (extracellular space)
   Genes: none (spontaneous)
   MetaNetX MNXR104257

25. Sulfate transport via ABC system (periplasm) (SULabcpp), EC 3.6.3.25
   ATP [cytosol] + H2O [cytosol] + Sulfate [periplasm] => ADP [cytosol] + H+ [cytosol] + Phosphate [cytosol] + Sulfate [cytosol]
   Genes: BHNFPM_00318 or (BHNFPM_00319 and BHNFPM_00318) or (BHNFPM_00318 and BHNFPM_00677) or (BHNFPM_00319 and BHNFPM_00318 and BHNFPM_00677) or (BHNFPM_00678 and BHNFPM_00679 and BHNFPM_00680 and BHNFPM_00677)
   Rhea 10192, 10193; MetaNetX MNXR104655

26. Thiosulfate transport via ABC system (periplasm) (TSULabcpp), EC 3.6.3.25
   ATP [cytosol] + H2O [cytosol] + Thiosulfate [periplasm] => ADP [cytosol] + H+ [cytosol] + Phosphate [cytosol] + Thiosulfate [cytosol]
   Genes: BHNFPM_00318 or (BHNFPM_00319 and BHNFPM_00318) or (BHNFPM_00318 and BHNFPM_00677) or (BHNFPM_00319 and BHNFPM_00318 and BHNFPM_00677) or (BHNFPM_00678 and BHNFPM_00679 and BHNFPM_00680 and BHNFPM_00677)
   Rhea 29871, 29872; MetaNetX MNXR104964

27. Cadmium (Cd+2) ABC transporter (periplasm) (CD2abcpp), EC 3.6.3.3, 3.6.3.46
   ATP [cytosol] + Cadmium [cytosol] + H2O [cytosol] => ADP [cytosol] + Cadmium [periplasm] + H+ [cytosol] + Phosphate [cytosol]
   Genes: BHNFPM_01197
   Rhea 12132, 12133; MetaNetX MNXR96495

28. Cadmium (+2) transport in via permease (no H+) (CD2tpp)
   Cadmium [periplasm] => Cadmium [cytosol]
   Rhea 28707, 28708; MetaNetX MNXR96499

29. Cadmium (Cd+2) transport out via proton antiport (periplasm) (CD2t3pp)
   Cadmium [cytosol] + H+ [periplasm] => Cadmium [periplasm] + H+ [cytosol]
   Genes: BHNFPM_01297 or BHNFPM_03774
   Rhea 28739, 28740; MetaNetX MNXR96497

30. Cobalt (Co+2) ABC transporter (periplasm) (COBALT2abcpp)
   ATP [cytosol] + Co2+ [cytosol] + H2O [cytosol] => ADP [cytosol] + Co2+ [periplasm] + H+ [cytosol] + Phosphate [cytosol]
   Genes: BHNFPM_00626 or BHNFPM_01197
   Rhea 32779, 32780; MetaNetX MNXR96819

31. Cobalt II transport via ABC system periplasm I (Cobalt2abcppI)
   ATP [cytosol] + Co2+ [periplasm] + H2O [cytosol] => ADP [cytosol] + Co2+ [cytosol] + H+ [cytosol] + Phosphate [cytosol]
   Genes: BHNFPM_00626
   Rhea 32779, 32780; MetaNetX MNXR96862

32. Cobalt (Co+2) transport out via proton antiport (periplasm) (COBALT2t3pp)
   Co2+ [cytosol] + H+ [periplasm] => Co2+ [periplasm] + H+ [cytosol]
   Genes: BHNFPM_01297 or BHNFPM_03774
   MetaNetX MNXR96820

33. Copper (Cu+2) ABC transporter (periplasm) (CU2abcpp), EC 3.6.3.4
   ATP [cytosol] + Copper [cytosol] + H2O [cytosol] => ADP [cytosol] + Copper [periplasm] + H+ [cytosol] + Phosphate [cytosol]
   Genes: BHNFPM_01197
   Rhea 10376, 10377; MetaNetX MNXR96950

34. Copper transport in via permease (no H+) (CU2tpp)
   Copper [periplasm] => Copper [cytosol]
   Rhea 28703, 28704; MetaNetX MNXR96951

35. Iron (II) transport via ABC system (periplasm) (FE2abcpp)
   ATP [cytosol] + Fe2+ [periplasm] + H2O [cytosol] => ADP [cytosol] + Fe2+ [cytosol] + H+ [cytosol] + Phosphate [cytosol]
   Genes: BHNFPM_03095 or BHNFPM_04457
   MetaNetX MNXR99504

36. Iron (Fe+2) transport out via proton antiport (periplasm) (FE2t3pp)
   Fe2+ [cytosol] + H+ [periplasm] => Fe2+ [periplasm] + H+ [cytosol]
   Genes: BHNFPM_01297 or BHNFPM_03774
   Rhea 29439, 29440; MetaNetX MNXR99506

37. Nickle (Ni+2) ABC transporter (periplasm) (NI2abcpp), EC 3.6.3.24
   ATP [cytosol] + H2O [cytosol] + Nickel [cytosol] => ADP [cytosol] + H+ [cytosol] + Nickel [periplasm] + Phosphate [cytosol]
   Genes: BHNFPM_01197
   Rhea 15557, 15558; MetaNetX MNXR101955

38. Nickel transport via ABC system (uptake, periplasm) (NI2uabcpp), EC 3.6.3.24
   ATP [cytosol] + H2O [cytosol] + Nickel [periplasm] => ADP [cytosol] + H+ [cytosol] + Nickel [cytosol] + Phosphate [cytosol]
   Genes: BHNFPM_00626 or BHNFPM_03968 or (BHNFPM_03969 and BHNFPM_03968)
   Rhea 15557, 15558; MetaNetX MNXR101959

39. Nickle (Ni+2) transport out via proton antiport (periplasm) (NI2t3pp)
   H+ [periplasm] + Nickel [cytosol] => H+ [cytosol] + Nickel [periplasm]
   Genes: BHNFPM_01297 or BHNFPM_03774
   MetaNetX MNXR101956

40. Zinc (Zn+2) ABC transporter, efflux (periplasm) (ZN2abcpp), EC 3.6.3.5
   ATP [cytosol] + H2O [cytosol] + Zinc [cytosol] => ADP [cytosol] + H+ [cytosol] + Phosphate [cytosol] + Zinc [periplasm]
   Genes: BHNFPM_01197
   Rhea 20621, 20622; MetaNetX MNXR105277

41. Zinc (Zn+2) transport via ABC system (periplasm) (ZNabcpp), EC 3.6.3.5
   ATP [cytosol] + H2O [cytosol] + Zinc [periplasm] => ADP [cytosol] + H+ [cytosol] + Phosphate [cytosol] + Zinc [cytosol]
   Genes: BHNFPM_00507 or BHNFPM_00626
   Rhea 29795, 29796; MetaNetX MNXR105281

42. Zinc (Zn+2) transport out via proton antiport (periplasm) (ZN2t3pp)
   H+ [periplasm] + Zinc [cytosol] => H+ [cytosol] + Zinc [periplasm]
   Genes: BHNFPM_01297 or BHNFPM_03774
   Rhea 28839, 28840; MetaNetX MNXR105278